One subsystem of AGORA2 Helicobacter pylori 2017, a genome-scale metabolic model of Helicobacter pylori 2017, version 2.01: 5 reactions and 7 genes.
Reactions are grouped by the subsystem they have in other AGORA2 strains.

1. S-Alkyl-L-cysteine S-oxide alkyl-sulfenate-lyase
   S-Alkyl-L-cysteine S-oxide <-> 2-aminoacrylic acid + Alkyl sulfenate  (cytoplasm)
   Genes: WP_001242779.1

2. thiol-containing-reductant:hydroperoxide oxidoreductase
   2 Aryl thiol + Hydroperoxide <-> H2O + alcohol + Oxidized thiol-containing reductant (R-S-S-R)  (cytoplasm)
   Genes: WP_000412959.1

3. 2-mercaptoethanesulfonate,acetoacetate:NADP+ oxidoreductase
   Acetoacetate + Coenzyme M + NADP+ <-> CO2 + NADPH + 2-(2-Oxopropylthio)ethanesulfonate  (cytoplasm)
   Genes: WP_000564458.1

4. Thioredoxin reductase (EC 1.8.1.9)
   H+ + NADPH + Oxidized thioredoxin <-> NADP+ + Reduced thioredoxin  (cytoplasm)
   Genes: HP2017_RS03920

5. Thiosulfate thiol sulfurtransferase
   2 Reduced glutathione + thiosulfate(2-) <-> Oxidized glutathione + Hydrogen sulfide + Sulfite  (cytoplasm)
   Genes: HP2017_RS01110 or HP2017_RS04880 or WP_001147566.1

Genes: WP_001242779.1, WP_000412959.1, WP_000564458.1, HP2017_RS03920, HP2017_RS01110, HP2017_RS04880, WP_001147566.1

Subsystem: Sulfur metabolism